One subsystem of C_acetobutylicum (DriesClose/Validation-PaRMMoSaHN), a genome-scale metabolic model of an organism or community that the file does not name: 7 reactions and 3 genes.

- H+ + NADPH + 4-Coumaroyl-CoA <=> NADP + CoA + p-Coumaraldehyde in the cytosol. 4-Hydroxycinnamyl aldehyde:NADP+ oxidoreductase (CoA-hydroxycinnamoylating) (EC 1.2.1.44), encoded by BCPNCO_17880.
- NADP + CoA + Caffeyl aldehyde <=> H+ + NADPH + Caffeoyl-CoA in the cytosol. Caffeic aldehyde:NADP+ oxidoreductase (CoA-caffeoylating) (EC 1.2.1.44), encoded by BCPNCO_17880.
- H+ + NADPH + Sinapoyl-CoA <=> NADP + CoA + Sinapaldehyde in the cytosol. sinapoyl aldehyde:NADP+ oxidoreductase (CoA-sinapoylating) (EC 1.2.1.44), encoded by BCPNCO_17880.
- NADP + CoA + Cinnamaldehyde <=> H+ + NADPH + Cinnamoyl-CoA in the cytosol. cinnamaldehyde:NADP+ oxidoreductase (CoA-cinnamoylating) (EC 1.2.1.44), encoded by BCPNCO_17880.
- NADP + Coniferol <=> H+ + NADPH + Ferulaldehyde in the cytosol. coniferyl alcohol:NADP+ oxidoreductase (EC 1.1.1.195), encoded by BCPNCO_19285 or BCPNCO_19415.
- NADP + CoA + Ferulaldehyde <=> H+ + NADPH + Feruloyl-CoA in the cytosol. Coniferyl aldehyde:NADP+ oxidoreductase (CoA-feruloylating) (EC 1.2.1.44), encoded by BCPNCO_17880.
- NADPH + 5-Hydroxyferuloyl-CoA <=> NADP + CoA + 5-Hydroxyconiferaldehyde in the cytosol. cinnamaldehyde:NADP+ oxidoreductase (CoA-cinnamoylating) (EC 1.2.1.44), encoded by BCPNCO_17880.

Subsystem: capsiconiate biosynthesis